A KEGG organism pathway
Organism: Paenibacillus sp. S02 (Prokaryotes > Bacteria > Bacilli > Paenibacillus)
Projected from a reference pathway through KEGG orthologs, so not all of it need apply to this organism.
Only part of this genome's gene assignments is listed here.

Genes:
  ligD (KAI36_00345): bifunctional non-homologous end joining protein LigD [K01971; EC 6.5.1.1]
  ligd (KAI36_01234): bifunctional non-homologous end joining protein LigD [K01971; EC 6.5.1.1]
  ku (KAI36_01243): DNA end-binding protein Ku [K10979]

This pathway is Non-homologous end-joining - Paenibacillus sp. S02.
KEGG pathway pasz03450
Class: Genetic Information Processing > Replication and repair

Nonhomologous end joining (NHEJ) eliminates DNA double-strand breaks (DSBs) by direct ligation. NHEJ involves binding of the KU heterodimer to double-stranded DNA ends, recruitment of DNA-PKcs (MRX complex in yeast), processing of ends, and recruitment of the DNA ligase IV (LIG4)-XRCC4 complex, which brings about ligation. A recent study shows that bacteria accomplish NHEJ using just two proteins (Ku and DNA ligase), whereas eukaryotes require many factors. NHEJ repairs DSBs at all stages of the cell cycle, bringing about the ligation of two DNA DSBs without the need for sequence homology, and so is error-prone.
